226185.9 (emmamglass/PATHGENN): Purine metabolism
Organism: Enterococcus faecalis V583
92 reactions and 103 genes.
The model file names no subsystems; reactions are grouped by the subsystem or pathway that their identifiers have in BiGG, VMH, KEGG or MetaCyc, so a group may be only a fragment of its pathway.
Identifiers like efa:EF3266 are KEGG genes, often of other species, which seem to stand in for this genome's matching genes.

1. XTP pyrophosphohydrolase, EC 3.6.1.-, 3.6.1.19, 3.6.1.66
   XTP + H2O → XMP + PPi + 2 H+  (cytosol)
   Genes: efa:EF3266 or htq:FRZ44_51300 or ntr:B0W44_04475 or gct:GC56T3_0826

2. Xanthosine 5'-Phosphate Phosphohydrolase, EC 3.1.3.5
   H2O + XMP → Xanthosine + Phosphate  (cytosol)
   Genes: gwc:GWCH70_2912 or efa:EF0062 or pste:PSTEL_07250 or bana:BARAN1_0251

3. RXN0-363, EC 3.2.2.1, 3.2.2.8
   H2O + Xanthosine ⇌ D-Ribose + XAN  (cytosol)
   Genes: ppe:PEPE_0161 or efa:EF2587

4. Xanthosine:Orthophosphate Ribosyltransferase, EC 2.4.2.-, 2.4.2.1
   XAN + Ribose 1-phosphate → Phosphate + Xanthosine  (cytosol)
   Genes: efa:EF0187 or efa:EF0186

5. Xmp:Pyrophosphate Phosphoribosyltransferase, EC 2.4.2.22, 2.4.2.8
   PRPP + XAN → PPi + H+ + XMP  (cytosol)
   Genes: efa:EF0264 or efa:EF2365 or dap:Dacet_2151

6. Gmp Synthetase, EC 6.3.4.1, 6.3.5.2
   ATP + NH3 + XMP → PPi + AMP + 3 H+ + GMP  (cytosol)
   Genes: lsz:JCM16776_0247 or efa:EF0167 or chv:CHELV3228_0390

7. 5'-AMP nucleotidase, EC 3.1.3.5
   H2O + GMP ⇌ Guanosine + Phosphate  (cytosol)
   Genes: gwc:GWCH70_2912 or efa:EF0062 or pste:PSTEL_07250 or bana:BARAN1_0251

8. Guanosine ribohydrolase, EC 3.2.2.1
   H2O + Guanosine ⇌ Guanine + beta-D-Ribofuranose  (cytosol)
   Genes: ppe:PEPE_0161 or efa:EF2587

9. Deoxyguanosine:orthophosphate ribosyltransferase, EC 2.4.2.1, 2.4.2.4
   Guanine + deoxyribose-1-phosphate → Phosphate + Deoxyguanosine  (cytosol)
   Genes: efa:EF0187 or efa:EF0186

10. dGTP triphosphohydrolase, EC 3.1.5.1
   H2O + dGTP ⇌ Deoxyguanosine + H+ + Triphosphate  (cytosol)
   Genes: efa:EF1958 or stan:STA3757_46510

11. Purine Nucleoside Phosphorylase, EC 2.4.2.1, 2.4.2.15
   Guanine + Ribose 1-phosphate → Phosphate + Guanosine  (cytosol)
   Genes: efa:EF0187 or efa:EF0186

12. Diphosphate 5-Phospho-Alpha-D-Ribosyltransferase, EC 2.4.2.22, 2.4.2.7, 2.4.2.8
   PRPP + Guanine → PPi + H+ + GMP  (cytosol)
   Genes: efa:EF0264 or syf:Synpcc7942_2454 or efa:EF1687 or efa:EF2365 or dap:Dacet_2151

13. Guanylate Kinase, EC 2.7.4.8
   ATP + H+ + GMP ⇌ ADP + GDP  (cytosol)
   Genes: efa:EF2595 or efa:EF3127

14. Inosine-5'-Phosphate:Nadp+ Oxidoreductase (Aminating), EC 1.6.6.8, 1.7.1.7
   NADPH + 2 H+ + GMP → NADP + NH3 + IMP  (cytosol)
   Genes: efa:EF2429

15. 5'-AMP nucleotidase, EC 3.1.3.5, 3.1.3.99
   H2O + IMP ⇌ Inosine + Phosphate  (cytosol)
   Genes: gwc:GWCH70_2912 or efa:EF0062 or pste:PSTEL_07250 or bana:BARAN1_0251

16. Inosinase, EC 3.2.2.1, 3.2.2.2
   H2O + Inosine ⇌ HYXN + beta-D-Ribofuranose  (cytosol)
   Genes: ppe:PEPE_0161 or efa:EF2587

17. Inosine:Phosphate Alpha-D-Ribosyltransferase, EC 2.4.2.1, 2.4.2.15
   HYXN + Ribose 1-phosphate → Phosphate + Inosine  (cytosol)
   Genes: efa:EF0187 or efa:EF0186

18. Adenosine Deaminase, EC 3.5.4.4
   H2O + H+ + Adenosine ⇌ NH3 + Inosine  (cytosol)
   Genes: efa:EF0171

19. Deoxyinosine:orthophosphate ribosyltransferase, EC 2.4.2.1, 2.4.2.4
   HYXN + deoxyribose-1-phosphate → Deoxyinosine + Phosphate  (cytosol)
   Genes: efa:EF0187 or efa:EF0186

20. Deoxyadenosine Aminohydrolase, EC 3.5.4.4
   H2O + H+ + Deoxyadenosine ⇌ NH3 + Deoxyinosine  (cytosol)
   Genes: efa:EF0171

21. Adenine aminohydrolase, EC 3.5.4.2
   H2O + H+ + Adenine ⇌ NH3 + HYXN  (cytosol)
   Genes: efa:EF1222

22. Hypoxanthine Phosphoribosyltransferase, EC 2.4.2.8
   PRPP + HYXN → PPi + H+ + IMP  (cytosol)
   Genes: efa:EF0264

23. ADENYLOSUCCINATE-SYNTHASE-RXN, EC 6.3.4.4
   GTP + L-Aspartate + IMP → Phosphate + GDP + 2 H+ + Adenylosuccinate  (cytosol)
   Genes: efi:OG1RF_10013

24. 6-N-(1,2-dicarboxyethyl)AMP AMP-lyase, EC 4.3.2.2
   Adenylosuccinate ⇌ AMP + Fumarate  (cytosol)
   Genes: efa:EF2361

25. 6-N-(1,2-Dicarboxyethyl)Amp Amp-Lyase, EC 4.3.2.2
   SAICAR ⇌ Fumarate + AICAR  (cytosol)
   Genes: efa:EF2361

26. 10-Formyltetrahydrofolate:5'-phosphoribosyl-5-amino-4-, EC 2.1.2.3
   10-Formyltetrahydrofolate + AICAR ⇌ FAICAR + Tetrahydrofolate  (cytosol)
   Genes: efa:EF1778

27. Phosphoribosylglycinamide Formyltransferase, EC 2.1.2.2
   10-Formyltetrahydrofolate + GAR ⇌ H+ + Tetrahydrofolate + N-Formyl-GAR  (cytosol)
   Genes: efa:EF1779

28. Phosphoribosylformylglycinamidine Synthase, EC 6.3.5.3
   H2O + ATP + L-Glutamine + N-Formyl-GAR → ADP + Phosphate + L-Glutamate + H+ + 5'-Phosphoribosylformylglycinamidine  (cytosol)
   Genes: tnr:Thena_1233 or taci:TDSAC_1210

29. Phosphoribosylformylglycinamidine Cyclo-Ligase, EC 6.3.3.1
   5'-Phosphoribosylformylglycinamidine + ATP ⇌ ADP + Phosphate + H+ + AIR  (cytosol)
   Genes: efa:EF1780

30. 5-Amino-1-(5-Phospho-D-Ribosyl)Imidazole:Carbon-Dioxide Ligase (Adp-Forming), EC 6.3.4.18
   AIR + ATP + H2CO3 → 5-phosphoribosyl-5-carboxyaminoimidazole + ADP + Phosphate + 2 H+  (cytosol)
   Genes: efa:EF2362 or efa:EF1786

31. IMP 1,2-hydrolase (decyclizing), EC 2.1.2.3, 3.5.4.10
   FAICAR → H2O + IMP  (cytosol)
   Genes: efa:EF1778

32. IMP dehydrogenase, EC 1.1.1.205
   H2O + NAD + IMP ⇌ NADH + H+ + XMP  (cytosol)
   Genes: mfe:Mefer_1507 or pit:PIN17_A0095 or efa:EF3293

33. GMP synthase, EC 6.3.5.2
   H2O + ATP + L-Glutamine + XMP → PPi + AMP + L-Glutamate + 3 H+ + GMP  (cytosol)
   Genes: lsz:JCM16776_0247 or efa:EF0167 or chv:CHELV3228_0390

34. Hypoxanthine:Nad+ Oxidoreductase, EC 1.17.1.4
   H2O + NAD + HYXN ⇌ NADH + H+ + XAN  (cytosol)
   Genes: bcl:ABC3743 or bce:BC3165 or mta:Moth_1999

35. Xanthine Dehydrogenase, EC 1.1.1.204, 1.17.1.4
   H2O + NAD + XAN ⇌ Urate + NADH + H+  (cytosol)
   Genes: bcl:ABC3743 or bce:BC3165 or mta:Moth_1999

36. Urate,Nadh:Oxygen Oxidoreductase (5-Hydroxyisourate Forming), EC 1.14.13.113
   NADH + O2 + H+ + Urate → 5-Hydroxyisourate + H2O + NAD  (cytosol)
   Genes: kgy:EHF36_08190

37. N-Ribosyladenine Ribohydrolase, EC 3.2.2.1, 3.2.2.7
   H2O + Adenosine ⇌ Adenine + beta-D-Ribofuranose  (cytosol)
   Genes: ppe:PEPE_0161 or efa:EF2587

38. Purine Nucleoside Phosphorylase, EC 2.4.2.1
   Phosphate + Adenosine ⇌ Adenine + Ribose 1-phosphate  (cytosol)
   Genes: efa:EF0187 or efa:EF0186

39. Deoxyadenosine:orthophosphate ribosyltransferase, EC 2.4.2.1
   Adenine + deoxyribose-1-phosphate → Phosphate + Deoxyadenosine  (cytosol)
   Genes: efa:EF0187 or efa:EF0186

40. ATP:deoxyadenosine 5'-phosphotransferase, EC 2.7.1.76
   ATP + Deoxyadenosine ⇌ ADP + H+ + dAMP  (cytosol)
   Genes: law:LACWKB8_1816

41. 2'-Deoxyadenosine 5'-monophosphate phosphohydrolase, EC 3.1.3.5
   dAMP + H2O → Deoxyadenosine + Phosphate  (cytosol)
   Genes: gwc:GWCH70_2912 or efa:EF0062 or pste:PSTEL_07250 or bana:BARAN1_0251

42. Atp:Damp Phosphotransferase, EC 2.7.4.11, 2.7.4.3
   ATP + H+ + dAMP ⇌ ADP + dADP  (cytosol)
   Genes: efa:EF0228

43. 2'-Deoxyadenosine 5'-diphosphate:oxidized-thioredoxin, EC 1.17.4.1
   ADP + trdrd ⇌ dADP + H2O + trdox  (cytosol)
   Genes: efa:EF0471 or efa:EF0470 or jpo:G7058_09485 or apc:HIMB59_00005020

44. Dadp Phosphotransferase, EC 2.7.4.6
   ATP + dADP ⇌ dATP + ADP  (cytosol)
   Genes: efi:OG1RF_10769

45. dATP:pyruvate 2-O-phosphotransferase, EC 2.7.1.40
   Phosphoenolpyruvate + H+ + dADP ⇌ Pyruvate + dATP  (cytosol)
   Genes: efa:EF1046

46. GTP:pyruvate 2-O-phosphotransferase, EC 2.7.1.40
   GDP + Phosphoenolpyruvate + H+ ⇌ Pyruvate + GTP  (cytosol)
   Genes: efa:EF1046

47. dATP:pyruvate O2-phosphotransferase, EC 2.7.1.40
   Phosphoenolpyruvate + H+ + dGDP ⇌ Pyruvate + dGTP  (cytosol)
   Genes: efa:EF1046

48. 2'-Deoxyguanosine 5'-triphosphate diphosphohydrolase, EC 3.6.1.-, 3.6.1.19
   dGTP + H2O → dGMP + PPi + 2 H+  (cytosol)
   Genes: efa:EF3266 or htq:FRZ44_51300 or ntr:B0W44_04475 or gct:GC56T3_0826

49. 2'-Deoxyguanosine 5'-monophosphate phosphohydrolase, EC 3.1.3.5
   H2O + dGMP → Deoxyguanosine + Phosphate  (cytosol)
   Genes: gwc:GWCH70_2912 or efa:EF0062 or pste:PSTEL_07250 or bana:BARAN1_0251

50. Dgmp Phosphotransferase, EC 2.7.4.12, 2.7.4.8
   ATP + H+ + dGMP ⇌ ADP + dGDP  (cytosol)
   Genes: efa:EF2595 or efa:EF3127

51. 2'-Deoxyguanosine 5'-diphosphate:oxidized-thioredoxin, EC 1.17.4.1
   GDP + trdrd ⇌ dGDP + H2O + trdox  (cytosol)
   Genes: efa:EF0471 or efa:EF0470 or jpo:G7058_09485 or apc:HIMB59_00005020

52. Dgdp Phosphotransferase, EC 2.7.4.6
   ATP + dGDP ⇌ ADP + dGTP  (cytosol)
   Genes: efi:OG1RF_10769

53. ADENPRIBOSYLTRAN-RXN, EC 2.4.2.7, 2.4.2.8
   PRPP + Adenine → PPi + AMP + H+  (cytosol)
   Genes: efa:EF0264 or syf:Synpcc7942_2454 or efa:EF1687

54. Guanine Deaminase, EC 3.5.4.3
   H2O + H+ + Guanine → NH3 + XAN  (cytosol)
   Genes: efa:EF2431

55. GTP diphosphohydrolase (diphosphate-forming), EC 3.6.1.19, 3.6.1.8
   GTP + H2O → GMP + PPi + 2 H+  (cytosol)
   Genes: efa:EF3266 or htq:FRZ44_51300 or ntr:B0W44_04475 or gct:GC56T3_0826

56. ATP:carbamate phosphotransferase, EC 2.7.2.2
   ADP + 2 H+ + Carbamoylphosphate → ATP + CO2 + NH3  (cytosol)
   Genes: efa:EF2575 or efa:EF0386 or efa:EF0106 or efa:EF0735 or carc:NY10_818

57. 5'-Nucleotidase, EC 3.1.3.5
   AMP + H2O → Adenosine + Phosphate  (cytosol)
   Genes: gwc:GWCH70_2912 or efa:EF0062 or pste:PSTEL_07250 or bana:BARAN1_0251

58. APS:ATP adenylyltransferase, EC 2.7.7.53
   APS + ATP → Sulfate + AppppA + H+  (cytosol)
   Genes: mmal:CKJ54_13250

59. P1,P4-Bis(5'-Adenosyl)-Tetraphosphate Adenylohydrolase, EC 3.6.1.17, 3.6.1.61
   H2O + AppppA ⇌ ATP + AMP + H+  (cytosol)
   Genes: msv:Mesil_0927 or dpd:Deipe_3189

60. Bis(5'-Nucleosyl)-Tetraphosphatase (Symmetrical), EC 3.6.1.41
   H2O + AppppA ⇌ 2 ADP  (cytosol)
   Genes: tin:Tint_0944

61. ADP:ATP adenylyltransferase, EC 2.7.7.53
   ATP + ADP → Phosphate + H+ + AppppA  (cytosol)
   Genes: mmal:CKJ54_13250

62. Adenylate Cyclase, Nucleus, EC 4.6.1.1
   ATP → cAMP + PPi + H+  (cytosol)
   Genes: rhl:LPU83_pLPU83d0820 or arp:NIES39_E02730 or dsf:UWK_00157 or dfl:DFE_0830 or lfs:HFV01_24045 or aba:Acid345_2395 or ter:Tery_3412

63. Adenosine 3',5'-Phosphate 5'-Nucleotidohydrolase, Nucleus, EC 3.1.4.17, 3.1.4.53
   H2O + cAMP → AMP + H+  (cytosol)
   Genes: ccoh:SAMEA4530647_0482 or fsy:FsymDg_3445 or nbv:T478_0418 or ncv:NCAV_1099

64. Guanylate Cyclase, Nucleus, EC 4.6.1.1, 4.6.1.2
   GTP → cGMP + PPi + H+  (cytosol)
   Genes: rhl:LPU83_pLPU83d0820 or arp:NIES39_E02730 or dsf:UWK_00157 or dfl:DFE_0830 or lfs:HFV01_24045 or aba:Acid345_2395 or ter:Tery_3412

65. 3.6.4.9-RXN, EC 3.6.1.15, 3.6.1.3, 3.6.1.5
   H2O + ATP → ADP + Phosphate + H+  (cytosol)
   Genes: fva:FV113G1_24320 or efa:EF0298 or rim:ROI_41340 or fgg:FSB75_07295 or saf:SULAZ_1426 or cpas:Clopa_3989 or bcg:BCG9842_B1472 or efa:EF0875 or cbei:LF65_00678 or cmq:B840_02390 or cpat:CLPA_c32320

66. Sulfate Adenylyltransferase, EC 2.7.7.4
   PPi + APS → ATP + Sulfate  (cytosol)
   Genes: bsym:CIT39_26695 or ksc:CD178_02331 or bvl:BF3285c1_0489 or nmv:NITMOv2_0338 or fer:FNB15_04195 or pmob:HG718_01310

67. Adenylylsulfate Kinase, EC 2.7.1.25
   ATP + APS ⇌ ADP + 3-phosphoadenylylsulfate + H+  (cytosol)
   Genes: bsym:CIT39_26695 or ksc:CD178_02331 or bvl:BF3285c1_0489 or nmv:NITMOv2_0338 or fer:FNB15_04195 or pmob:HG718_01310

68. 1-(5'-Phosphoribosyl)-5-Amino-4-Imidazolecarboxamide:Pyrophosphate Phosphoribosyltransferase, EC 2.4.2.7
   5-Amino-4-imidazolecarboxyamide + PRPP → AICAR + PPi + H+  (cytosol)
   Genes: syf:Synpcc7942_2454 or efa:EF1687

69. Phosphoribosylaminoimidazole-Succinocarboxamide Synthetase, EC 6.3.2.6
   5'-Phosphoribosyl-4-carboxy-5-aminoimidazole + ATP + L-Aspartate → ADP + Phosphate + 2 H+ + SAICAR  (cytosol)
   Genes: efa:EF1785 or mik:FOE78_19025

70. 2',3'-Cyclic GMP 3'-nucleotidohydrolase, EC 3.1.4.16
   2',3'-Cyclic GMP + H2O ⇌ Gp + H+  (cytosol)
   Genes: efa:EF0062 or efa:EF2902

71. 3'-nucleotidase (GMP), EC 3.1.3.6
   H2O + Gp → Phosphate + Guanosine  (cytosol)
   Genes: efa:EF0062 or efa:EF2902

72. 2',3'-Cyclic AMP 3'-nucleotidohydrolase, EC 3.1.4.16
   2',3'-Cyclic AMP + H2O ⇌ 3'-AMP + H+  (cytosol)
   Genes: efa:EF0062 or efa:EF2902

73. 3'-Adenosine monophosphate phosphohydrolase, EC 3.1.3.6
   H2O + 3'-AMP → Phosphate + Adenosine  (cytosol)
   Genes: efa:EF0062 or efa:EF2902

74. Gtp Diphosphokinase, EC 2.7.6.5
   ATP + GTP ⇌ Guanosine 5'-triphosphate,3'-diphosphate + AMP + 2 H+  (cytosol)
   Genes: efa:EF1974 or efl:EF62_2830

75. Guanosine-5'-Triphosphate,3'-Diphosphate Pyrophosphatase, EC 3.6.1.11, 3.6.1.40
   H2O + Guanosine 5'-triphosphate,3'-diphosphate → Phosphate + H+ + Guanosine 3',5'-bis(diphosphate)  (cytosol)
   Genes: tav:G4V39_10830

76. Guanosine-3',5'-bis(diphosphate) 3'-pyrophosphohydrolase, EC 3.1.7.2
   Guanosine 3',5'-bis(diphosphate) + H2O → PPi + GDP  (cytosol)
   Genes: efa:EF1974

77. Glutamine Ribosylpyrophosphate 5-Phosphate Amidotransferase, EC 2.4.2.14
   H2O + L-Glutamine + PRPP → 5-Phosphoribosylamine + PPi + L-Glutamate + H+  (cytosol)
   Genes: efa:EF1781

78. Phosphoribosylglycinamide Synthetase, EC 6.3.4.13
   ATP + Glycine + 5-Phosphoribosylamine → ADP + Phosphate + H+ + GAR  (cytosol)
   Genes: efa:EF1777

79. Adp-Ribose Pyrophosphatase, EC 3.6.1.-, 3.6.1.13, 3.6.1.21
   ADPribose + H2O → AMP + 2 H+ + ribose-5-phosphate  (cytosol)
   Genes: efl:EF62_2855

80. Adenylokinase, EC 2.7.4.3
   ATP + AMP + H+ ⇌ 2 ADP  (cytosol)
   Genes: efa:EF0228

81. 5-carboxyamino-1-(5-phospho-D-ribosyl)imidazole carboxymutase, EC 5.4.99.18
   5'-Phosphoribosyl-4-carboxy-5-aminoimidazole → H+ + 5-phosphoribosyl-5-carboxyaminoimidazole  (cytosol)
   Genes: efa:EF1787

82. Allantoinase, EC 3.5.2.5
   (S)-(+)-allantoin + H2O → H+ + Allantoate  (cytosol)
   Genes: efa:EF2999

83. Allantoate deiminase, EC 3.5.3.9
   Allantoate + H2O + 2 H+ ⇌ Ureidoglycine + CO2 + NH3  (cytosol)
   Genes: efa:EF2997

84. Ureidoglycine Aminohydrolase, EC 3.5.3.-, 3.5.3.26
   H2O + Ureidoglycine → NH3 + Ureidoglycolate  (cytosol)
   Genes: efa:EF2996

85. (S)-Ureidoglycolate:NADP+ oxidoreductase, EC 1.1.1.154
   Ureidoglycolate + NADP ⇌ Oxalurate + NADPH + H+  (cytosol)
   Genes: efd:EFD32_0322

86. (S)-Ureidoglycolate:NAD+ oxidoreductase, EC 1.1.1.154, 1.1.1.350
   NAD + Ureidoglycolate ⇌ Oxalurate + NADH + H+  (cytosol)
   Genes: efd:EFD32_0322

87. ATP:IDP phosphotransferase, EC 2.7.4.6
   ATP + IDP ⇌ ADP + ITP  (cytosol)
   Genes: efi:OG1RF_10769

88. Inosine 5'-triphosphate pyrophosphohydrolase, EC 3.6.1.-, 3.6.1.19, 3.6.1.8
   ITP + H2O → IMP + PPi + 2 H+  (cytosol)
   Genes: efa:EF3266 or htq:FRZ44_51300 or ntr:B0W44_04475 or gct:GC56T3_0826

89. ATP:ADP phosphatransferase
   →
   Genes: efi:OG1RF_10769 Closed in the default model.

90. Gdp Phosphotransferase, EC 2.7.4.6
   ATP + GDP ⇌ ADP + GTP  (cytosol)
   Genes: efi:OG1RF_10769

91. Atp:Didp Phosphotransferase, EC 2.7.4.6
   dIDP + ATP ⇌ dITP + ADP  (cytosol)
   Genes: efi:OG1RF_10769

92. 2'-Deoxyinosine-5'-triphosphate pyrophosphohydrolase, EC 3.6.1.-, 3.6.1.19
   dITP + H2O → dIMP + PPi + 2 H+  (cytosol)
   Genes: efa:EF3266 or htq:FRZ44_51300 or ntr:B0W44_04475 or gct:GC56T3_0826